Organism: Bos taurus
Category: Metabolic
Propagated by homology from PW041099

## Summary
A triglyceride (TG, triacylglycerol, TAG, or triacylglyceride) is an ester derived from glycerol and three fatty acids. Triglycerides are the main constituents of body fat in humans and other animals, as well as vegetable fat. They are also present in the blood to enable the bidirectional transference of adipose fat and blood glucose from the liver, and are a major component of human skin oils. (Wikipedia) De novo biosynthesis of triglycerides is also known as the phosphatidic acid pathway, and it is mainly associated with the liver and adipose tissue. All membrane-localized enzymes are coloured dark green in the image. First, dihydroxyacetone phosphate (or glycerone phosphate) from glycolysis is used by the cytosolic enzyme glycerol-3-phosphate dehydrogenase [NAD(+)] to synthesize sn-glycerol 3-phosphate. Second, the mitochondrial outer membrane enzyme glycerol-3-phosphate acyltransferase esterifies an acyl-group to the sn-1 position of sn-glycerol 3-phosphate to form 1-acyl-sn-glycerol 3-phosphate (lysophosphatidic acid or LPA). The next three steps are localized to the endoplasmic reticulum membrane. The enzyme 1-acyl-sn-glycerol-3-phosphate acyltransferase converts LPA into phosphatidic acid (1,2-diacyl-sn-glycerol 3-phosphate) by esterifying an acyl-group to the sn-2 position of the glycerol backbone. Next, magnesium-dependent phosphatidate phosphatase catalyzes the conversion of phosphatidic acid into diacylglycerol. Last, the enzyme diacylglycerol O-acyltransferase synthesizes triacylglycerol from diacylglycerol and a fatty acyl-CoA.

## Proteins
Glycerol-3-phosphate dehydrogenase [NAD(+)], cytoplasmic (GPD1, Q5EA88)

## Metabolites
Coenzyme A; DG(i-20:0/8:0/0:0); Dihydroxyacetone phosphate; Glycerol 3-phosphate; Heneicosanoyl-CoA; Hydrogen Ion; Isoeicosanoyl-CoA; LysoPA(i-20:0/0:0); NAD; NADH; Octanoyl-CoA; PA(i-20:0/8:0); Phosphate; TG(i-20:0/8:0/21:0); Water

## Reactions among these elements
1. Dihydroxyacetone phosphate + NADH => Glycerol 3-phosphate + NAD; catalysed by Glycerol-3-phosphate dehydrogenase [NAD(+)], cytoplasmic (GPD1)
2. Isoeicosanoyl-CoA + Glycerol 3-phosphate => Coenzyme A + LysoPA(i-20:0/0:0); catalysed by Glycerol-3-phosphate acyltransferase (GNPAT)
3. LysoPA(i-20:0/0:0) + Octanoyl-CoA => Coenzyme A + PA(i-20:0/8:0); catalysed by 1-Acyl-sn-glycerol-3-phosphate acyltransferase
4. PA(i-20:0/8:0) + Water => DG(i-20:0/8:0/0:0) + Phosphate; catalysed by Phosphatidate phosphatase
5. DG(i-20:0/8:0/0:0) + Heneicosanoyl-CoA => TG(i-20:0/8:0/21:0) + Coenzyme A; catalysed by Diacylglycerol O-acyltransferase

Pathway: De Novo Triacylglycerol Biosynthesis TG(i-20:0/8:0/21:0) (PW165656)